A KEGG organism pathway
Organism: Salmonella enterica subsp. enterica serovar Gallinarum/pullorum CDC1983-67 (Prokaryotes > Bacteria > Enterobacteria > Salmonella)
The steps and any description are KEGG's general ones. This genome's genes are matched to them by orthology.

Reaction sequence 1
1. Sulfate => Adenylyl sulfate. ATP + Sulfate <=> Diphosphate + Adenylyl sulfate (R00529, EC 2.7.7.4). Catalysed by sulfate adenylyltransferase subunit 1: cysN (SPUCDC_2919); sulfate adenylyltransferase subunit 2: cysD (SPUCDC_2920).
2. Adenylyl sulfate => 3'-Phosphoadenylyl sulfate. ATP + Adenylyl sulfate <=> ADP + 3'-Phosphoadenylyl sulfate (R00509, EC 2.7.1.25). Catalysed by adenylylsulfate kinase: cysC (SPUCDC_2918).
3. 3'-Phosphoadenylyl sulfate => Sulfite. Thioredoxin + 3'-Phosphoadenylyl sulfate <=> Thioredoxin disulfide + Sulfite + Adenosine 3',5'-bisphosphate (R02021, EC 1.8.4.8). Catalysed by phosphoadenosine phosphosulfate reductase: cysH (SPUCDC_2931).
4. Sulfite => Hydrogen sulfide. Hydrogen sulfide + 3 NADP+ + 3 H2O <=> Sulfite + 3 NADPH + 3 H+ (R00858, EC 1.8.1.2). Catalysed by sulfite reductase (NADPH) flavoprotein alpha-component: cysJ (SPUCDC_2934); sulfite reductase (NADPH) hemoprotein beta-component: cysI (SPUCDC_2932).

Further reactions
Hydrogen sulfide => L-Cysteine. O-Acetyl-L-serine + Hydrogen sulfide <=> L-Cysteine + Acetate (R00897, EC 2.5.1.47). Catalysed by cysteine synthase: cysK (SPUCDC_0452), SPUCDC_2492.
Links Tetrathionate and Thiosulfate. Tetrathionate + 2 e- <=> 2 Thiosulfate (R10150). Catalysed by tetrathionate reductase subunit A: ttrA (SPUCDC_1200); tetrathionate reductase subunit C: ttrC (SPUCDC_1201).

Name of this pathway: Sulfur cycle - Salmonella enterica subsp. enterica serovar Gallinarum/pullorum CDC1983-67
KEGG pathway sega01320
Class: Pathway map

Modules complete in this genome
Cysteine biosynthesis, serine => cysteine (M00021)
Assimilatory sulfate reduction, sulfate => H2S (M00176)
